A KEGG organism pathway
Organism: Cetorhinus maximus (basking shark)
Derived from the reference map by orthology, which does not show that the pathway is active here.
Only part of this genome's gene assignments is listed here.

Reaction sequence 1 (genes listed for only part of it)
1) Oxaloacetate + Acetyl-CoA => Citrate. Reaction R00351.
2) Citrate => Isocitrate. Citrate <=> cis-Aconitate + H2O (R01325, EC 4.2.1.3). Catalysed by aconitate hydratase: aco1 (144667847), aco2 (144669544). Then: Isocitrate <=> cis-Aconitate + H2O (R01900, EC 4.2.1.3). Catalysed by aconitate hydratase: aco1, aco2. Alternatively: Citrate <=> Isocitrate (R01324, EC 4.2.1.3). Catalysed by aconitate hydratase: aco1, aco2.
3) Isocitrate => 2-Oxoglutarate. Isocitrate + NAD+ <=> 2-Oxoglutarate + CO2 + NADH + H+ (R00709, EC 1.1.1.41). Catalysed by isocitrate dehydrogenase (NAD+): idh3a (144670095).

Further reactions
  Links 2-Oxoglutarate + L-Phenylalanine and L-Glutamate + Phenylpyruvate. L-Phenylalanine + 2-Oxoglutarate <=> Phenylpyruvate + L-Glutamate (R00694, EC 2.6.1.1). Catalysed by aspartate aminotransferase, mitochondrial: LOC144673294 (144673294).
  Links 2-Oxoglutarate + L-Tyrosine and L-Glutamate + 3-(4-Hydroxyphenyl)pyruvate. L-Tyrosine + 2-Oxoglutarate <=> 3-(4-Hydroxyphenyl)pyruvate + L-Glutamate (R00734, EC 2.6.1.1). Catalysed by aspartate aminotransferase, mitochondrial: LOC144673294.
  2-Oxoglutarate => Succinyl-CoA. 2-Oxoglutarate + CoA + NAD+ <=> Succinyl-CoA + CO2 + NADH + H+ (R08549, EC 1.2.1.105). Catalysed by 2-oxoglutarate dehydrogenase E1 component: LOC144694964 (144694964); dihydrolipoyl dehydrogenase: dld (144676569).
  2-Oxoadipate => Glutaryl-CoA. 2-Oxoadipate + CoA + NAD+ <=> Glutaryl-CoA + CO2 + NADH + H+ (R01933, EC 1.2.1.-). Catalysed by dihydrolipoyl dehydrogenase: dld.
  Pyruvate => Acetyl-CoA. Pyruvate + CoA + NAD+ <=> Acetyl-CoA + CO2 + NADH + H+ (R00209, EC 1.2.1.104). Catalysed by pyruvate dehydrogenase E1 component subunit beta: pdhb (144681716); dihydrolipoyl dehydrogenase: dld.
  3-Methyl-2-oxobutanoic acid => 2-Methylpropanoyl-CoA. 3-Methyl-2-oxobutanoic acid + CoA + NAD+ <=> 2-Methylpropanoyl-CoA + CO2 + NADH + H+ (R01210, EC 1.2.1.25). Catalysed by 2-oxoisovalerate dehydrogenase E1 component subunit alpha: bckdha (144671397); dihydrolipoyl dehydrogenase: dld.
  (S)-3-Methyl-2-oxopentanoic acid => (S)-2-Methylbutanoyl-CoA. (S)-3-Methyl-2-oxopentanoic acid + CoA + NAD+ <=> (S)-2-Methylbutanoyl-CoA + CO2 + NADH + H+ (R03171, EC 1.2.1.25). Catalysed by 2-oxoisovalerate dehydrogenase E1 component subunit alpha: bckdha; dihydrolipoyl dehydrogenase: dld.
  Oxaloacetate <=> L-Aspartate. L-Aspartate + 2-Oxoglutarate <=> Oxaloacetate + L-Glutamate (R00355, EC 2.6.1.1). Catalysed by aspartate aminotransferase, mitochondrial: LOC144673294.
  4-Methyl-2-oxopentanoate => 3-Methylbutanoyl-CoA. 4-Methyl-2-oxopentanoate + CoA + NAD+ <=> 3-Methylbutanoyl-CoA + CO2 + NADH + H+ (R01651, EC 1.2.1.25). Catalysed by 2-oxoisovalerate dehydrogenase E1 component subunit alpha: bckdha; dihydrolipoyl dehydrogenase: dld.

This pathway is 2-Oxocarboxylic acid metabolism - Cetorhinus maximus (basking shark).
KEGG pathway cmam01210
Class: Pathway map

2-Oxocarboxylic acids, also called 2-oxo acids and alpha-keto acids, are the most elementary set of metabolites that includes pyruvate (2-oxopropanoate), 2-oxobutanoate, oxaloacetate (2-oxosuccinate) and 2-oxoglutarate. This diagram illustrates the architecture of chain extension and modification reaction modules for 2-oxocarboxylic acids. The chain extension module RM001 is a tricarboxylic pathway where acetyl-CoA derived carbon is used to extend the chain length by one. The chain modification modules RM002 (including RM032) and RM033, together with a reductive amination step (RC00006 or RC00036), generate basic and branched-chain amino acids, respectively. The modification module RM030 is used in the biosynthesis of glucosinolates, a class of plant secondary metabolites, for conversion to oxime followed by addition of thio-glucose moiety. Furthermore, the chain extension from 2-oxoadipate to 2-oxosuberate is followed by coenzyme B biosynthesis in methonogenic archaea.
